Path2Models BMID000000141608: Reactions with no subsystem (part 1 of 4)
Organism: Desulfovibrio magneticus (strain ATCC 700980 / DSM 13731 / RS-1)
671 reactions and 453 genes.

reaction | equation | compartment | EC | gene rule | PMID
MNXR56779_i: hydrogen:ferredoxin oxidoreductase | 2 H(+) + reduced ferredoxin <=> oxidized ferredoxin + H2 | intracellular | 1.12.7.2, 1.12.99.- | DMR_02730 or DMR_02740 or DMR_02750 or DMR_02760 or DMR_02770 or DMR_02780 or MetaCyc_GHJL_250_MONOMER or MetaCyc_GHJL_275_MONOMER or MetaCyc_GHJL_276_MONOMER or MetaCyc_GHJL_277_MONOMER or MetaCyc_GHJL_278_MONOMER or MetaCyc_GHJL_279_MONOMER or MetaCyc_GHJL_280_MONOMER or MetaCyc_GHJL_791_MONOMER or MetaCyc_GHJL_1306_MONOMER or MetaCyc_GHJL_1307_MONOMER or MetaCyc_GHJL_4406_MONOMER | -
MNXR57133_i: aldehyde:ferredoxin oxidoreductase | 3 H(+) + 2 reduced ferredoxin + fatty acid anion <=> 2 oxidized ferredoxin + H2O + aldehyde | intracellular | 1.2.7.5 | MetaCyc_GHJL_2295_MONOMER or MetaCyc_GHJL_2309_MONOMER or MetaCyc_GHJL_2967_MONOMER or MetaCyc_GHJL_3592_MONOMER | -
MNXR37387_i | a primary alcohol + 2 an oxidized cytochrome c550 <=> aldehyde + 2 a reduced cytochrome c550 | intracellular | 1.1.2.8 | MetaCyc_GHJL_838_MONOMER | -
MNXR37389_i: alcohol:azurin oxidoreductase | a primary alcohol + an oxidized azurin <=> aldehyde + a reduced azurin | intracellular | 1.1.9.1 | MetaCyc_GHJL_838_MONOMER | -
MNXR37386_i | 2 an oxidized cytochrome cL + a primary alcohol <=> 2 a reduced cytochrome cL + aldehyde | intracellular | 1.1.2.7 | MetaCyc_GHJL_838_MONOMER | -
MNXR14636_i: primary_alcohol:NADP+ oxidoreductase | H(+) + aldehyde + NADPH <=> NADP(+) + a primary alcohol | intracellular | 1.1.1.2, 1.1.1.71 | MetaCyc_GHJL_838_MONOMER | -
MNXR56440_i: phosphate-monoester phosphohydrolase | a primary alcohol + phosphate <=> phosphate monoester (0) + H2O | intracellular | 3.1.3.1, 3.1.3.2 | MetaCyc_GHJL_1707_MONOMER or MetaCyc_GHJL_861_MONOMER | -
MNXR63926_i | thioredoxin + alkyl hydroperoxide <=> thioredoxin disulfide + H2O + a primary alcohol | intracellular | 1.11.1.15 | MetaCyc_GHJL_507_MONOMER or MetaCyc_GHJL_3415_MONOMER or MetaCyc_GHJL_3532_MONOMER | -
MNXR61450_i | [protein]-disulfide + H2O + a primary alcohol <=> alkyl hydroperoxide + 2 peptidyl-cysteine | intracellular | 1.11.1.15 | MetaCyc_GHJL_3415_MONOMER or MetaCyc_GHJL_3532_MONOMER | -
MNXR62107_i | H2O + NAD(+) + a primary alcohol <=> H(+) + NADH(2-) + alkyl hydroperoxide | intracellular | 1.8.1.- | MetaCyc_GHJL_778_MONOMER | -
MNXR4132_i: pyruvate:NAD+ 2-oxidoreductase (CoA-acetylating) | CoA + pyruvate + NAD(+) <=> NADH(2-) + CO(2) + acetyl-CoA(4-) | intracellular | 1.2.1.-, 1.2.1.51, 1.2.4.1, 1.8.1.4, 2.3.1.12 | DMR_14270 or DMR_31800 or DMR_p1_00300 or DMR_p1_00310 or MetaCyc_GHJL_3543_MONOMER | -
MNXR48676_i: Acetyl-CoA:carbon-dioxide ligase (ADP-forming) | acetyl-CoA(4-) + Carboxybiotin-carboxyl-carrier protein <=> malonyl-CoA(5-) + Holo-[carboxylase] | intracellular | 6.4.1.2 | DMR_12710 | -
MNXR48675_i: biotin-carboxyl-carrier-protein:carbon-dioxide ligase (ADP-forming) | ATP + bicarbonate + Holo-[carboxylase] <=> Carboxybiotin-carboxyl-carrier protein + ADP + phosphate | intracellular | 6.3.4.14 | DMR_12710 | -
R10219_i: Tetrahydrosarcinapterin + Acetyl-CoA <=> 5-Methyl-H4SPT + CoA + CO | 5,6,7,8-tetrahydrosarcinapterin + acetyl-CoA(4-) <=> 5-methyltetrahydrosarcinapterin(4-) + CoA + carbon monoxide(1+) | intracellular | 2.3.1.- | DMR_19370 or DMR_25780 | -
MNXR63875_i | a biotinylated [BCCP dimer] + malonyl-CoA <=> a carboxylated-biotinylated [BCCP dimer] + acetyl-CoA(4-) | intracellular | 6.4.1.2 | - | -
MNXR20175_i | H(+) + a carboxylated-biotinylated [BCCP dimer] + ADP + phosphate <=> ATP + bicarbonate + a biotinylated [BCCP dimer] | intracellular | 6.3.4.14 | MetaCyc_GHJL_1281_MONOMER | -
MNXR6776_i | oxaloacetate + phosphate <=> bicarbonate + phosphoenolpyruvate | intracellular | 4.1.1.31 | - | -
MNXR1067_i: R07641 | 2 H(+) + carbamoyl phosphate(2-) + 2 ADP + phosphate <=> NH4(+) + 2 ATP + bicarbonate | intracellular | 6.3.4.16, 6.3.5.5 | MetaCyc_GHJL_2054_MONOMER or MetaCyc_GHJL_2241_MONOMER | -
MNXR61852_i | H(+) + ADP + phosphate + malonyl-CoA <=> acetyl-CoA(4-) + ATP + bicarbonate | intracellular | 6.4.1.2 | MetaCyc_GHJL_1281_MONOMER | -
MNXR62331_i | H(+) + NADH(2-) + bicarbonate + propanoyl-CoA <=> CoA + H2O + NAD(+) + (S)-methylmalonate semialdehyde | intracellular | 1.2.1.27 | MetaCyc_GHJL_1771_MONOMER | -
RXN-14056 | (R)-methylmalonate-semialdehyde <=> (S)-methylmalonate semialdehyde | intracellular | - | - | -
MNXR595_i: 2-Oxoglutarate dehydrogenase complex | CoA + 2-oxoglutarate + NAD(+) <=> NADH(2-) + CO(2) + succinyl-CoA(5-) | intracellular | 1.2.1.52, 1.2.4.2, 1.8.1.4, 2.3.1.61 | DMR_07360 or DMR_07370 or DMR_07380 or DMR_07390 or DMR_18760 or DMR_18770 or DMR_18780 or DMR_31800 | -
MNXR48458_i: 2-oxoglutarate:[dihydrolipoyllysine-residue succinyltransferase]-lipoyllysine 2-oxidoreductase (decarboxylating, acceptor-succinylating) | 2 H(+) + 2-oxoglutarate + Enzyme N6-(lipoyl)lysine <=> CO(2) + [Dihydrolipoyllysine-residue succinyltransferase] S-succinyldihydrolipoyllysine | intracellular | 1.2.4.2 | DMR_07360 or DMR_07370 or DMR_07380 or DMR_07390 or DMR_18760 or DMR_18770 or DMR_18780 or DMR_31800 | -
MNXR55423_i: R09094 | H(+) + formate <=> CO(2) + H2 | intracellular | - | DMR_15740 or DMR_15750 or DMR_15760 or DMR_24440 or DMR_24450 or DMR_24460 or DMR_37450 or DMR_37460 or DMR_43540 or MetaCyc_GHJL_4409_MONOMER | -
MNXR5662_i: RXN-13158.c | NAD(+) + (2R,3S)-3-isopropylmalate(2-) <=> NADH(2-) + CO(2) + 4-methyl-2-oxopentanoate | intracellular | 1.1.1.85 | DMR_16010 or MetaCyc_GHJL_1615_MONOMER | -
MNXR22907_i | H(+) + 4-methyl-2-oxopentanoate <=> CO(2) + 3-methylbutanal | intracellular | 4.1.1.1 | MetaCyc_GHJL_2655_MONOMER | -
MNXR16261_i: 3-Methylbutanol:NAD(P) oxidoreductase | H(+) + NADH(2-) + 3-methylbutanal <=> isoamylol + NAD(+) | intracellular | 1.1.1.1, 1.1.1.265 | MetaCyc_GHJL_838_MONOMER | -
MNXR2968_i: L-Histidinol:NAD+ oxidoreductase | 3 H(+) + 2 NADH(2-) + L-histidine zwitterion <=> L-histidinol(1+) + H2O + 2 NAD(+) | intracellular | 1.1.1.23 | DMR_22040 or MetaCyc_GHJL_2228_MONOMER | -
MNXR23954_i | H(+) + NADH(2-) + a trans hexadecenoyl-[acp] <=> a palmitoyl-[acp] + NAD(+) | intracellular | 1.3.1.9 | - | -
MNXR37887_i | H2O + a palmitoyl-[acp] <=> H(+) + palmitate + holo-[acyl-carrier protein] | intracellular | 3.1.2.14 | - | -
MNXR37479_i | intracellular S0 + holo-[acyl-carrier protein] <=> a perthiol + intracellular S0 | intracellular | - | - | -
MNXR37480_i | a DsrEFH complex + a perthiol <=> [DsrEFH complex] persulfide + holo-[acyl-carrier protein] | intracellular | - | - | -
MNXR21810_i | a DsrEFH complex + [DsrC] persulfide <=> [DsrEFH complex] persulfide + a DsrC sulfur carrier protein | intracellular | - | - | -
MNXR21792_i | a DsrC protein with an intramolecular disulfide bond <=> a DsrC sulfur carrier protein | intracellular | - | - | -
MNXR21790_i | 3 H2O + [DsrC] persulfide <=> HSO(3)(-) + a DsrC sulfur carrier protein | intracellular | 1.8.99.1 | MetaCyc_GHJL_366_MONOMER or MetaCyc_GHJL_367_MONOMER or MetaCyc_GHJL_1602_MONOMER or MetaCyc_GHJL_2125_MONOMER | -
MNXR15807_i: O3-acetyl-L-serine:thiosulfate 2-amino-2-carboxyethyltransferase (reducing, L-cysteine-forming) | H(+) + thioredoxin + trioxidosulfanidosulfate(1-) + O-acetyl-L-serine zwitterion <=> thioredoxin disulfide + acetate + L-cysteine zwitterion + HSO(3)(-) | intracellular | 2.5.1.47, 2.5.1.49, 4.2.99.8 | DMR_17120 or DMR_37140 or DMR_07630 | -
MNXR1171_i: citrate oxaloacetate-lyase (forming acetate from the pro-S carboxymethyl group of citrate) | citrate <=> acetate + oxaloacetate | intracellular | 4.1.3.6 | DMR_15780 | -
MNXR585_i: O-acetyl-L-homoserine:methanethiol 3-amino-3-carboxypropyltransferase | H(+) + acetate + L-methionine zwitterion <=> methanethiol + O-acetyl-L-homoserine zwitterion | intracellular | 2.5.1.49, 4.2.99.10 | MetaCyc_GHJL_771_MONOMER or MetaCyc_GHJL_2136_MONOMER | -
RXN-14007 | 1-methylthio-xylulose 5-phosphate: C6H11O7PS + 2 H(+) <=> 1-deoxy-D-xylulose 5-phosphate(2-) + methanethiol | intracellular | - | - | -
MNXR17318_i: R07464 | 4-methyl-5-(2-phosphonatooxyethyl)thiazole(2-) <=> C15815 + 1-deoxy-D-xylulose 5-phosphate(2-) + L-tyrosine zwitterion | intracellular | - | DMR_33030 | -
MNXR24802_i | 2-iminoacetate + 1-deoxy-D-xylulose 5-phosphate(2-) + a thiocarboxy-adenylated-[ThiS-Protein] <=> a ThiS sulfur-carrier protein + 2 H2O + (R,Z)- 2-(2-carboxy-4-methylthiazol-5(2H)-ylidene)ethyl phosphate | intracellular | 2.8.1.10 | - | -
MNXR24017_i | diphosphate(3-) + a carboxy-adenylated-[ThiS sulfur-carrier protein] <=> a ThiS sulfur-carrier protein + ATP | intracellular | 2.7.7.73 | - | -
MNXR62641_i | 2 H(+) + 2-Methyl-4-amino-5-hydroxymethylpyrimidine diphosphate + (R,Z)- 2-(2-carboxy-4-methylthiazol-5(2H)-ylidene)ethyl phosphate <=> diphosphate(3-) + CO(2) + thiamine(1+) monophosphate(2-) | intracellular | 2.5.1.3 | MetaCyc_GHJL_3113_MONOMER | -
MNXR37885_i | CO(2) + a 3-oxo-palmitoyl-[acp] + holo-[acyl-carrier protein] <=> a myristoyl-[acp] + a malonyl-[acp] | intracellular | 2.3.1.41 | - | -
MNXR23953_i | H(+) + NADH(2-) + a trans tetradec-2-enoyl-[acp] <=> a myristoyl-[acp] + NAD(+) | intracellular | 1.3.1.9 | - | -
MNXR23952_i | H(+) + NADH(2-) + a trans dodec-2-enoyl-[acp] <=> a dodecanoyl-[acp] + NAD(+) | intracellular | 1.3.1.9 | - | -
MNXR37884_i | CO(2) + a 3-oxo-myristoyl-[acp] + holo-[acyl-carrier protein] <=> a dodecanoyl-[acp] + a malonyl-[acp] | intracellular | 2.3.1.41 | - | -
MNXR37883_i | CO(2) + a 3-oxo-dodecanoyl-[acp] + holo-[acyl-carrier protein] <=> a decanoyl-[acp] + a malonyl-[acp] | intracellular | 2.3.1.41 | - | -
MNXR23951_i | H(+) + NADH(2-) + a trans-Δ2-decenoyl-[acp] <=> a decanoyl-[acp] + NAD(+) | intracellular | 1.3.1.9 | - | -
MNXR23950_i | H(+) + NADH(2-) + a trans oct-2-enoyl-[acp] <=> an octanoyl-[acp] + NAD(+) | intracellular | 1.3.1.9 | - | -
MNXR37882_i | CO(2) + a 3-oxo-decanoyl-[acp] + holo-[acyl-carrier protein] <=> an octanoyl-[acp] + a malonyl-[acp] | intracellular | 2.3.1.41 | - | -
MNXR37881_i | CO(2) + a 3-oxo-octanoyl-[acp] + holo-[acyl-carrier protein] <=> a malonyl-[acp] + a hexanoyl-[acp] | intracellular | 2.3.1.41 | - | -
MNXR37880_i | CO(2) + a 3-oxo-hexanoyl-[acp] + holo-[acyl-carrier protein] <=> a butyryl-[acp] + a malonyl-[acp] | intracellular | 2.3.1.41 | - | -
MNXR23948_i | H(+) + NADH(2-) + a crotonyl-[acp] <=> a butyryl-[acp] + NAD(+) | intracellular | 1.3.1.9 | - | -
MNXR23949_i | H(+) + NADH(2-) + a trans hex-2-enoyl-[acp] <=> a hexanoyl-[acp] + NAD(+) | intracellular | 1.3.1.9 | - | -
MNXR16307_i: 4-(phosphonooxy)threonine:NAD oxidoreductase | NADH(2-) + 3-ammonio-2-oxopropyl phosphate(1-) + CO(2) <=> 4-(phosphonooxy)-L-threonine + NAD(+) | intracellular | 1.1.1.262 | MetaCyc_GHJL_2311_MONOMER | -
MNXR57497_i: hydrogen:NAD+, ferredoxin oxidoreductase | 5 H(+) + NADH(2-) + 2 reduced ferredoxin <=> 2 oxidized ferredoxin + NAD(+) + 2 H2 | intracellular | 1.12.1.4 | MetaCyc_GHJL_250_MONOMER or MetaCyc_GHJL_791_MONOMER or MetaCyc_GHJL_1306_MONOMER or MetaCyc_GHJL_1307_MONOMER or MetaCyc_GHJL_4406_MONOMER | -
RXN-14040 | 2 reduced ferredoxin + NADP(+) + H(+) <=> 2 oxidized ferredoxin + NADPH | intracellular | - | MetaCyc_GHJL_3477_MONOMER | -
MNXR2293_i: Ferredoxin:NADP+ oxidoreductase | H(+) + 2 reduced ferredoxin + NADP(+) <=> 2 oxidized ferredoxin + NADPH | intracellular | 1.18.1.2 | - | -
MNXR61343_i: L-glutamate:ferredoxin oxidoreductase (deaminating) | 3 H(+) + NH4(+) + 2 reduced ferredoxin + 2-oxoglutarate <=> 2 oxidized ferredoxin + H2O + L-glutamate | intracellular | 1.4.7.1 | MetaCyc_GHJL_3136_MONOMER or MetaCyc_GHJL_4659_MONOMER | -
MNXR61945_i | an oxidized nitrogenase-reductase + 8 reduced ferredoxin <=> a reduced nitrogenase-reductase + 8 oxidized ferredoxin | intracellular | - | MetaCyc_GHJL_2078_MONOMER | -
MNXR20351_i | an oxidized nitrogenase + a reduced nitrogenase-reductase + 16 ATP <=> an oxidized nitrogenase-reductase + a reduced nitrogenase + 16 ADP + 16 phosphate | intracellular | - | MetaCyc_GHJL_2078_MONOMER | -
MNXR62035_i | 8 H(+) + a reduced nitrogenase + dinitrogen <=> an oxidized nitrogenase + 2 NH4(+) + H2 | intracellular | - | MetaCyc_GHJL_2078_MONOMER | -
MNXR63898_i | 2 H(+) + H2 + a menaquinone <=> 2 H(+) + a menaquinol | intracellular | 1.12.99.6 | MetaCyc_GHJL_3406_MONOMER | -
MNXR52112_i | succinate(2-) + a menaquinone <=> a menaquinol + fumarate(2-) | intracellular | 1.3.5.4 | MetaCyc_GHJL_582_MONOMER or MetaCyc_GHJL_583_MONOMER or MetaCyc_GHJL_584_MONOMER or MetaCyc_GHJL_3472_MONOMER or MetaCyc_GHJL_3473_MONOMER or MetaCyc_GHJL_3474_MONOMER | -
MNXR63934_i | protoporphyrinogen(2-) + 3 a menaquinone <=> 3 a menaquinol + Protoporphyrin | intracellular | 1.3.5.3 | - | -
MNXR52452_i | a menaquinol + oxaloacetate <=> a menaquinone + (S)-malate | intracellular | 1.1.5.4 | - | -
MNXR56677_i: succinate:acceptor oxidoreductase | AH2 + fumarate(2-) <=> succinate(2-) + an oxidized electron acceptor | intracellular | 1.3.99.1 | DMR_05760 or DMR_05770 or DMR_05780 or DMR_34270 or DMR_34280 or DMR_34290 or MetaCyc_GHJL_3473_MONOMER | -
MNXR56715_i: ammonia:acceptor oxidoreductase | AH2 + hydroxylamine <=> NH4(+) + H2O + an oxidized electron acceptor | intracellular | 1.7.99.1 | MetaCyc_GHJL_3583_MONOMER | -
MNXR63289_i | H(+) + 2-acetyllactate + an oxidized electron acceptor <=> CO(2) + butane-2,3-dione + AH2 | intracellular | - | - | -
MNXR62777_i | H(+) + AH2 + N-methylmyosmine <=> (S)-nicotine + an oxidized electron acceptor | intracellular | 1.3.99.- | - | -
MNXR59494_i: donor:hydrogen-peroxide oxidoreductase | 2 H2O + an oxidized electron acceptor <=> hydrogen peroxide + AH2 | intracellular | 1.11.1.16, 1.11.1.21, 1.11.1.7 | MetaCyc_GHJL_3467_MONOMER | -
MNXR62780_i | H2O + an oxidized electron acceptor + 4-oxo-4-(pyridin-3-yl)butanoate <=> AH2 + 4-(6-hydroxypyridin-3-yl)-4-oxobutanoate | intracellular | - | - | -
MNXR62055_i | H2O + 3-demethylubiquinol-8 + an oxidized electron acceptor <=> 5-methoxy-2-methyl-3-octaprenylhydroquinone + AH2 + dioxygen | intracellular | 1.14.-.- | - | -
MNXR36762_i | H(+) + 5-methoxy-2-methyl-3-octaprenylhydroquinone + S-adenosyl-L-homocysteine <=> S-adenosyl-L-methionine + 6-methoxy-2-octaprenylhydroquinone | intracellular | 2.1.1.201 | MetaCyc_GHJL_702_MONOMER | -
MNXR36761_i | H2O + NADP(+) + 6-methoxy-2-octaprenylhydroquinone <=> H(+) + 2-methoxy-6-(all-trans-octaprenyl)phenol + dioxygen + NADPH | intracellular | 1.14.13.- | - | -
MNXR22215_i | 2 Fe(2+) + 2 dioxygen <=> 2 Fe(3+) + 2 superoxide | intracellular | - | - | -
MNXR62621_i | H(+) + Fe(2+) + hydrogen peroxide <=> Fe(3+) + H2O + hydroxyl | intracellular | - | - | -
MNXR62372_i | H(+) + 8-oxo-dGTP <=> dGTP(3-) + hydroxyl | intracellular | - | - | -
MNXR62371_i | H(+) + 8-oxo-GTP <=> GTP + hydroxyl | intracellular | - | - | -
MNXR24366_i | H2O + dGTP(3-) + an oxidized flavodoxin <=> a reduced flavodoxin + GTP | intracellular | - | - | -
MNXR24363_i | H2O + dCTP(3-) + an oxidized flavodoxin <=> a reduced flavodoxin + CTP(3-) | intracellular | - | - | -
MNXR24364_i | H2O + an oxidized flavodoxin + dUTP(3-) <=> UTP (3-) + a reduced flavodoxin | intracellular | - | - | -
MNXR20356_i | H(+) + an oxidized flavodoxin + NADPH <=> a reduced flavodoxin + NADP(+) | intracellular | 1.18.1.2 | MetaCyc_GHJL_3477_MONOMER | -
MNXR49917_i | S-adenosyl-L-methionine + a reduced flavodoxin + a [formate C acetyltransferase]-glycine <=> a [formate C acetyltransferase]-glycin -2-yl radical + a flavodoxin semiquinone + 5'-deoxyadenosine + L-methionine zwitterion | intracellular | 1.97.1.4 | MetaCyc_GHJL_1439_MONOMER | -
MNXR63990_i | 2 5'-deoxyadenosine + 2 L-methionine zwitterion + a [lipoyl-carrier protein] N6-lipoyl-L-lysine <=> 2 S-adenosyl-L-methionine + a [lipoyl-carrier protein] N6-octanoyl-L-lysine + 2 hydrogen sulfide | intracellular | 2.8.1.8 | - | -
MNXR63877_i | ATP + octanoate + lipoylprotein <=> diphosphate(3-) + AMP + a [lipoyl-carrier protein] N6-octanoyl-L-lysine | intracellular | - | MetaCyc_GHJL_1174_MONOMER | -
MNXR63196_i | 2 H(+) + diphosphate(3-) + AMP + a [tRNAIle2]-2-lysidine34 <=> a [tRNAIle2]-cytidine34 + ATP + L-lysinium(1+) | intracellular | 6.3.4.19 | MetaCyc_GHJL_1654_MONOMER | -
MNXR63860_i | H(+) + MoO2-molybdopterin cofactor + GTP <=> diphosphate(3-) + Mo(VI)-molybdopterin guanine dinucleotide | intracellular | 2.7.7.77 | MetaCyc_GHJL_2476_MONOMER | -
MNXR63945_i | H(+) + diphosphate(3-) + GTP <=> H(+) + guanosine 3'-diphosphate 5'-triphosphate + H2O | intracellular | 3.1.7.2 | MetaCyc_GHJL_3641_MONOMER | -
MNXR24870_i | diphosphate(3-) + a uridylylated PII protein <=> a PII protein + UTP (3-) | intracellular | 2.7.7.59 | MetaCyc_GHJL_3533_MONOMER | -
MNXR14429_i | H(+) + 2 H(+) + UMP(2-) + 2 phosphate <=> UTP (3-) + 2 H2O | intracellular | 3.1.3.2, 3.6.1.29, 3.6.1.5 | - | -
MNXR24114_i | H(+) + an apo glycine-cleavage complex H protein + lipoate + ATP <=> diphosphate(3-) + AMP + a [glycine-cleavage complex H protein] N6-lipoyl-L-lysine | intracellular | 2.7.7.63 | MetaCyc_GHJL_1174_MONOMER | -
MNXR62758_i | AMP + a [glycine-cleavage complex H protein] N6-lipoyl-L-lysine <=> an apo glycine-cleavage complex H protein + lipoyl-AMP(1-) | intracellular | 2.7.7.63 | MetaCyc_GHJL_1174_MONOMER | -
MNXR63595_i | AMP + a [lipoyl-carrier protein] N6-lipoyl-L-lysine <=> lipoyl-AMP(1-) + lipoylprotein | intracellular | 2.7.7.63 | MetaCyc_GHJL_1174_MONOMER | -
MNXR62751_i | H2O + a [lipoyl-carrier protein] N6-lipoyl-L-lysine <=> lipoate + lipoylprotein | intracellular | 3.5.1.- | - | -
MNXR22786_i | H(+) + ribose-1-arsenate + dihydrolipoate <=> lipoate + aldehydo-D-ribose + arsenite(1-) | intracellular | - | MetaCyc_GHJL_189_MONOMER or MetaCyc_GHJL_190_MONOMER | -
MNXR5507_i | H2O + cytidine <=> aldehydo-D-ribose + cytosine | intracellular | 3.2.2.- | - | -
MNXR24255_i | beta-D-ribose <=> aldehydo-D-ribose | intracellular | - | - | -
MNXR20082_i | H2O + adenosine <=> adenine + aldehydo-D-ribose | intracellular | 3.2.2.7 | - | -
MNXR6175_i | H2O + uridine <=> uracil + aldehydo-D-ribose | intracellular | 3.2.2.3 | - | -
MNXR24172_i | H2O + guanosine <=> aldehydo-D-ribose + guanine | intracellular | 3.2.2.1 | - | -
MNXR63854_i | 7-ammoniomethyl-7-deazaguanine + a guanine34 in tRNA <=> a 7-aminomethyl-7-deazaguanosine34 in tRNA + guanine | intracellular | 2.4.2.29 | MetaCyc_GHJL_2219_MONOMER | -
MNXR24120_i | 2 H(+) + an epoxyqueuosine34 in tRNA + adenine + L-methionine zwitterion <=> a 7-aminomethyl-7-deazaguanosine34 in tRNA + S-adenosyl-L-methionine | intracellular | 2.4.99.17 | MetaCyc_GHJL_748_MONOMER | -
MNXR23690_i | H(+) + menaquinone-7 + S-adenosyl-L-homocysteine <=> demethylmenaquinone-7 + S-adenosyl-L-methionine | intracellular | 2.1.1.163 | MetaCyc_GHJL_701_MONOMER or MetaCyc_GHJL_3623_MONOMER | -
MNXR23710_i | H(+) + S-adenosyl-L-homocysteine + menaquinol-6 <=> S-adenosyl-L-methionine + demethylmenaquinol-6 | intracellular | 2.1.1.163 | MetaCyc_GHJL_701_MONOMER or MetaCyc_GHJL_3623_MONOMER | -
MNXR710_i | H(+) + S-adenosyl-L-homocysteine + menaquinol-8 <=> S-adenosyl-L-methionine + 2-demethylmenaquinol-8 | intracellular | 2.1.1.163 | MetaCyc_GHJL_701_MONOMER or MetaCyc_GHJL_3623_MONOMER | -
MNXR49698_i | S-adenosyl-L-homocysteine + a methylated methyl acceptor <=> S-adenosyl-L-methionine + a demethylated methyl acceptor | intracellular | 2.1.1.- | - | -
MNXR57541_i | H(+) + S-adenosyl-L-homocysteine + N1-methylguanine9 in tRNA <=> guanine9 in tRNA + S-adenosyl-L-methionine | intracellular | 2.1.1.221 | MetaCyc_GHJL_3513_MONOMER | -
MNXR57540_i | H(+) + S-adenosyl-L-homocysteine + N1-methylguanine37 in tRNA <=> guanine37 in tRNA + S-adenosyl-L-methionine | intracellular | 2.1.1.228 | MetaCyc_GHJL_3513_MONOMER | -
MNXR37816_i | H(+) + S-adenosyl-L-methionine + cobalt-precorrin-3 <=> S-adenosyl-L-homocysteine + cobalt-precorrin-4 | intracellular | 2.1.1.131 | MetaCyc_GHJL_257_MONOMER | -
MNXR37817_i | S-adenosyl-L-homocysteine + cobalt-precorrin-5A <=> S-adenosyl-L-methionine + cobalt-precorrin-4 | intracellular | 2.1.1.133 | MetaCyc_GHJL_1198_MONOMER | -
MNXR36765_i | 2 H(+) + precorrin-4(8-) + S-adenosyl-L-homocysteine <=> S-adenosyl-L-methionine + precorrin-3B | intracellular | 2.1.1.131 | MetaCyc_GHJL_257_MONOMER | -
MNXR37261_i | H2O + NAD(+) + precorrin-3B <=> H(+) + NADH(2-) + precorrin-3A(7-) + dioxygen | intracellular | 1.14.13.83 | - | -
MNXR22348_i | NADH(2-) + H2O <=> (6S)-6beta-hydroxy-1,4,5,6-tetrahydronicotinamide adenine dinucleotide | intracellular | - | - | -
MNXR22349_i | NADH(2-) + H2O <=> (6R)-6beta-hydroxy-1,4,5,6-tetrahydronicotinamide adenine dinucleotide | intracellular | - | - | -
MNXR23934_i | H(+) + NADH(2-) + a trans-octadec-2-enoyl-[acp] <=> a stearoyl-[acp] + NAD(+) | intracellular | 1.3.1.9 | - | -
MNXR63775_i | H2O + a stearoyl-[acp] <=> H(+) + stearate + holo-[acyl-carrier protein] | intracellular | 3.1.2.14 | - | -
MNXR62017_i | H(+) + holo-[acyl-carrier protein] + malonyl-CoA <=> CoA + a malonyl-[acp] | intracellular | 2.3.1.39 | MetaCyc_GHJL_2355_MONOMER | -
MNXR37315_i | a 3-oxo-cis-Δ7-tetradecenoyl-[acp] + CO(2) + holo-[acyl-carrier protein] <=> a cis-Δ5-dodecenoyl-[acp] + a malonyl-[acp] | intracellular | 2.3.1.41 | - | -
MNXR24132_i | H(+) + a trans-Δ3-cis-Δ5-dodecenoyl-[acp] + NADPH <=> a cis-Δ5-dodecenoyl-[acp] + NADP(+) | intracellular | 1.3.1.10 | - | -
MNXR20331_i | H(+) + a trans-2-enoyl-[acyl-carrier protein] + NADPH <=> NADP(+) + a 2,3,4-saturated fatty acyl-[acp] | intracellular | 1.3.1.10 | - | -
MNXR36837_i | CO(2) + a 3-oxoacyl-[acp] + holo-[acyl-carrier protein] <=> a 2,3,4-saturated fatty acyl-[acp] + a malonyl-[acp] | intracellular | 2.3.1.41 | MetaCyc_GHJL_4051_MONOMER | -
MNXR20330_i | H(+) + NADH(2-) + a trans-2-enoyl-[acyl-carrier protein] <=> a 2,3,4-saturated fatty acyl-[acp] + NAD(+) | intracellular | 1.3.1.9 | MetaCyc_GHJL_2663_MONOMER | -
MNXR9077_i: acetyl-CoA:acetoin O-acetyltransferase | H(+) + NADH(2-) + acetyl-CoA(4-) + acetaldehyde <=> CoA + acetoin + NAD(+) | intracellular | 2.3.1.190 | - | -
MNXR24604_i | 2 acetaldehyde <=> acetoin | intracellular | - | MetaCyc_GHJL_2655_MONOMER | -
MNXR24125_i | H(+) + pyruvate + acetaldehyde <=> acetoin + CO(2) | intracellular | - | MetaCyc_GHJL_2655_MONOMER | -
MNXR63219_i | H(+) + a 2(R)-hydroperoxy fatty acid <=> CO(2) + H2O + fatty aldehyde | intracellular | - | - | -
MNXR64144_i | H2O + fatty aldehyde + NAD(+) <=> 2 H(+) + NADH(2-) + a 2,3,4-saturated fatty acid | intracellular | 1.2.1.- | - | -
MNXR61858_i | diphosphate(3-) + AMP + a 2,3,4-saturated fatty acyl CoA <=> CoA + ATP + a 2,3,4-saturated fatty acid | intracellular | 6.2.1.3 | MetaCyc_GHJL_918_MONOMER | -
MNXR23378_i | H(+) + NADH(2-) + a [glycine-cleavage complex H protein] N6-lipoyl-L-lysine <=> a [glycine-cleavage complex H protein] N6-dihydrolipoyl-L-lysine + NAD(+) | intracellular | 1.8.1.4 | MetaCyc_GHJL_3223_MONOMER | -
MNXR20390_i | a [glycine-cleavage complex H protein] N6-aminomethyldihydrolipoyl-L-lysine + (6S)-5,6,7,8-tetrahydrofolate <=> a [glycine-cleavage complex H protein] N6-dihydrolipoyl-L-lysine + NH4(+) + (6R)-5,10-methylenetetrahydrofolate | intracellular | 2.1.2.10 | MetaCyc_GHJL_1843_MONOMER | -
MNXR18591_i: R09093 | (6R)-5,10-methylenetetrahydrofolate + H2O <=> formaldehyde + (6S)-5,6,7,8-tetrahydrofolate | intracellular | - | - | -
MNXR4427_i: methanol:hydrogen-peroxide oxidoreductase | 2 H2O + formaldehyde <=> methanol + hydrogen peroxide | intracellular | 1.11.1.21, 1.11.1.6, 1.11.1.7 | DMR_34220 | -
MNXR21513_i | H(+) + a pimelyl-[acp] + methanol <=> a pimelyl-[acp] methyl ester + H2O | intracellular | 3.1.1.85 | - | -
MNXR21512_i | H(+) + an enoylpimelyl-[acp] methyl ester + NADPH <=> a pimelyl-[acp] methyl ester + NADP(+) | intracellular | 1.3.1.10 | - | -
MNXR7463_i: Hg:NADP+ oxidoreductase | H(+) + mercury(0) + NADP(+) <=> Hg(2+) + NADPH | intracellular | 1.16.1.1 | MetaCyc_GHJL_3543_MONOMER | -
MNXR20754_i | H(+) + phenylmercury acetate <=> Hg(2+) + benzene + acetate | intracellular | 4.99.1.2 | - | -
MNXR32316_i | H(+) + S-adenosyl-L-homocysteine + acetate + precorrin-6A <=> precorrin-5(8-) + S-adenosyl-L-methionine + H2O | intracellular | 2.1.1.152 | - | -
MNXR49040_i | H(+) + biotin + 2 5'-deoxyadenosine + 2 L-methionine zwitterion + an unsulfurated sulfur acceptor <=> dethiobiotin(1-) + 2 S-adenosyl-L-methionine + S-sulfanyl-[acceptor] | intracellular | 2.8.1.6 | MetaCyc_GHJL_182_MONOMER or MetaCyc_GHJL_3410_MONOMER | -
MNXR49860_i | H(+) + S-adenosyl-L-homocysteine + 5'-deoxyadenosine + L-methionine zwitterion + an unsulfurated sulfur acceptor + 2-methylthio-N-6-isopentyl adenosine-37 tRNA <=> 2 S-adenosyl-L-methionine + N-6-isopentyl adenosine-37 tRNA + S-sulfanyl-[acceptor] | intracellular | 2.8.1.- | MetaCyc_GHJL_1741_MONOMER | -
MNXR49618_i | an L-cysteine desulfurase + S-sulfanyl-[acceptor] <=> an [L-cysteine desulfurase]-S-sulfanyl-L-cysteine + a sulfur acceptor | intracellular | - | MetaCyc_GHJL_740_MONOMER or MetaCyc_GHJL_1729_MONOMER or MetaCyc_GHJL_3758_MONOMER | -
MNXR22265_i | AMP + an L-cysteine desulfurase + a thiocarboxy-adenylated-[ThiS-Protein] <=> an [L-cysteine desulfurase]-S-sulfanyl-L-cysteine + a carboxy-adenylated-[ThiS sulfur-carrier protein] | intracellular | - | - | -
MNXR24160_i | L-cysteine zwitterion + an L-cysteine desulfurase <=> L-alanine zwitterion + an [L-cysteine desulfurase]-S-sulfanyl-L-cysteine | intracellular | 2.8.1.7 | MetaCyc_GHJL_740_MONOMER or MetaCyc_GHJL_1729_MONOMER or MetaCyc_GHJL_3758_MONOMER | -
MNXR37414_i | H(+) + a pimelyl-[acp] + L-alanine zwitterion <=> 8-amino-7-oxononanoic acid zwitterion + CO(2) + holo-[acyl-carrier protein] | intracellular | 2.3.1.47 | MetaCyc_GHJL_1918_MONOMER | -
MNXR37888_i | H2O + a palmitoleoyl-[acp] <=> H(+) + holo-[acyl-carrier protein] + palmitoleate | intracellular | 3.1.2.14 | - | -
MNXR37316_i | a 3-oxo-cis-Δ9-hexadecenoyl-[acp] + CO(2) + holo-[acyl-carrier protein] <=> a cis-Δ7-tetradecenoyl-[acp] + a malonyl-[acp] | intracellular | 2.3.1.41 | - | -
MNXR20967_i | H(+) + a trans-Δ3-cis-Δ7-tetradecenoyl-[acp] + NADPH <=> a cis-Δ7-tetradecenoyl-[acp] + NADP(+) | intracellular | 1.3.1.10 | - | -
RXN-14050 | 1-pyrroline-3-hydroxy-5-carboxylate + NADP(+) + 2 H2O <=> NADPH + H(+) + 4-hydroxy-L-glutamate: C5H8NO5 | intracellular | - | MetaCyc_GHJL_4426_MONOMER | -
MNXR61357_i: 3-succinoylsemialdehyde-pyridine dehydrogenase | 2 H(+) + NADPH + 4-oxo-4-(pyridin-3-yl)butanoate <=> 4-oxo-4-(pyridin-3-yl)butanal + H2O + NADP(+) | intracellular | 1.2.1.83 | - | -
MNXR61355_i: pesudooxynicotine oxidase | H2O + dioxygen + pseudooxynicotine <=> 4-oxo-4-(pyridin-3-yl)butanal + hydrogen peroxide + methylammonium | intracellular | 1.4.3.24 | - | -
MNXR20971_i | H(+) + a trans-Δ3-cis-Δ9-hexadecenoyl-[acp] + NADPH <=> NADP(+) + a palmitoleoyl-[acp] | intracellular | 1.3.1.10 | - | -
MNXR36778_i | a 3-oxo-cis-vaccenoyl-[acp] + CO(2) + holo-[acyl-carrier protein] <=> a palmitoleoyl-[acp] + a malonyl-[acp] | intracellular | 2.3.1.179 | - | -
RXN3O-1803 | a palmitoyl-[acp] + a malonyl-[acp] <=> a 3-oxo-stearoyl-[acp] + CO(2) + holo-[acyl-carrier protein] | intracellular | - | - | -
MNXR63788_i | H(+) + a palmitoyl-[acp] + malonyl-CoA <=> a 3-oxo-stearoyl-[acp] + CoA + CO(2) | intracellular | 2.3.1.41 | - | -
MNXR23932_i | H(+) + a 3-oxo-stearoyl-[acp] + NADPH <=> a (R)-3-hydroxystearoyl-[acp] + NADP(+) | intracellular | 1.1.1.100 | - | -
MNXR23933_i | a trans-octadec-2-enoyl-[acp] + H2O <=> a (R)-3-hydroxystearoyl-[acp] | intracellular | 4.2.1.59 | - | -
MNXR23894_i | H(+) + a cis-vaccen-2-enoyl-[acp] + NADPH <=> a cis-vaccenoyl-[acp] + NADP(+) | intracellular | - | - | -
MNXR37890_i | H(+) + cis-vaccenate + holo-[acyl-carrier protein] <=> a cis-vaccenoyl-[acp] + H2O | intracellular | 3.1.2.14 | - | -
MNXR21508_i | H(+) + an enoylglutaryl-[acp] methyl ester + NADPH <=> a glutaryl-[acp] methyl ester + NADP(+) | intracellular | 1.3.1.10 | - | -
MNXR37413_i | a 3-oxo-pimelyl-[acp] methyl ester + CO(2) + holo-[acyl-carrier protein] <=> a glutaryl-[acp] methyl ester + a malonyl-[acp] | intracellular | 2.3.1.41 | - | -
MNXR47463_i | CO(2) + an acetoacetyl-[acp] + holo-[acyl-carrier protein] <=> acetyl-[acyl-carrier protein] + a malonyl-[acp] | intracellular | 2.3.1.41 | MetaCyc_GHJL_4051_MONOMER | -
MNXR19386_i | CoA + CO(2) + an acetoacetyl-[acp] <=> acetyl-CoA(4-) + a malonyl-[acp] | intracellular | 2.3.1.180 | MetaCyc_GHJL_4048_MONOMER or MetaCyc_GHJL_4051_MONOMER | -
MNXR24531_i | CoA + CO(2) + a 3-oxo-behenoyl-[acp] <=> icosanoyl-CoA(4-) + a malonyl-[acp] | intracellular | 2.3.1.41 | MetaCyc_GHJL_4051_MONOMER | -
MNXR37931_i | a cis-Δ3-decenoyl-[acp] + a malonyl-[acp] <=> a 3-oxo-cis-Δ5-dodecenoyl-[acp] + CO(2) + holo-[acyl-carrier protein] | intracellular | - | MetaCyc_GHJL_4051_MONOMER | -
MNXR24130_i | H(+) + a 3-oxo-cis-Δ5-dodecenoyl-[acp] + NADPH <=> a 3R-hydroxy cis Δ5-dodecenoyl-[acp] + NADP(+) | intracellular | 1.1.1.100 | MetaCyc_GHJL_4049_MONOMER | -
MNXR24131_i | a trans-Δ3-cis-Δ5-dodecenoyl-[acp] + H2O <=> a 3R-hydroxy cis Δ5-dodecenoyl-[acp] | intracellular | 4.2.1.59 | - | -
MNXR62581_i | H(+) + plastoquinone-9 + NADPH <=> plastoquinol-9 + NADP(+) | intracellular | 1.6.5.2 | MetaCyc_GHJL_4055_MONOMER | -
MNXR26753_i | 2 plastoquinol-9 + dioxygen <=> 2 plastoquinone-9 + 2 H2O + 4 hnu | intracellular | 1.10.3.9 | - | -
MNXR60778_i: Plastoquinol:oxidized-plastocyanin oxidoreductase | 2 H(+) + plastoquinol-9 + 2 an oxidized plastocyanin <=> 4 H(+) + plastoquinone-9 + 2 a reduced plastocyanin | intracellular | 1.10.9.1, 1.10.99.1 | - | -
MNXR61180_i: plastocyanin:ferredoxin oxidoreductase (light-dependent) | reduced ferredoxin + an oxidized plastocyanin <=> oxidized ferredoxin + hnu + a reduced plastocyanin | intracellular | 1.97.1.12 | - | -
MNXR61480_i | CO(2) + 2 reduced ferredoxin + succinyl-CoA <=> CoA + 2 oxidized ferredoxin + 2-oxoglutarate | intracellular | 1.2.7.3 | MetaCyc_GHJL_1898_MONOMER or MetaCyc_GHJL_1899_MONOMER or MetaCyc_GHJL_1900_MONOMER | -
MNXR62712_i | H(+) + 2-oxoglutarate + an aminated amine donor <=> L-glutamate + a deaminated amine donor | intracellular | 2.6.1.- | - | -
MNXR37110_i | ATP + an N10-formyl-tetrahydrofolate + L-glutamate <=> ADP + an N10-formyl-tetrahydrofolate + phosphate | intracellular | 6.3.2.17 | MetaCyc_GHJL_3090_MONOMER | -
MNXR37935_i | a 5,10-methylene-tetrahydrofolate + ATP + L-glutamate <=> a 5,10-methylene-tetrahydrofolate + ADP + phosphate | intracellular | 6.3.2.17 | MetaCyc_GHJL_3090_MONOMER | -